One subsystem of Path2Models BMID000000142277, a genome-scale metabolic model of Lactococcus lactis subsp. cremoris UC509.9: 2 reactions and 1 gene.
The model assigns no subsystems; reactions are grouped by the KEGG pathway of their KEGG reaction, so a group may be only a fragment of its pathway. Arrows are two-way because the pipeline did not curate directions.

reaction | equation | compartment | EC | gene rule | PMID
L-tyrosine:2-oxoglutarate aminotransferase | 2-oxoglutarate + L-tyrosine zwitterion <=> 3-(4-hydroxyphenyl)pyruvate + L-glutamate | intracellular | 2.6.1.1, 2.6.1.5, 2.6.1.57, 2.6.1.9 | uc509_1213 | -
L-Tyrosine:oxygen oxidoreductase (deaminating) | H(+) + H2O + dioxygen + L-tyrosine zwitterion <=> H(+) + NH4(+) + 3-(4-hydroxyphenyl)pyruvate + hydrogen peroxide | intracellular | 1.4.3.2 | uc509_1213 | -

Subsystem: Isoquinoline alkaloid biosynthesis